iYL1228 strain model KP12781: Glycine, Serine and threonine metabolism
Organism: Klebsiella pneumoniae strain KP12781
3 reactions and 1 gene.

reaction | equation | compartment | EC | gene rule | PMID
APPLDHr: Aminopropanol dehydrogenase reversible | Aminoacetone + H+ + NADH -> 1-Aminopropan-2-ol + NAD+ | cytosol | 1.1.1.75, 2.3.1.37 | - | -
CYS: L-cysteine | Hydrogen sulfide + L-Serine <-> L-Cysteine + H2O | cytosol | 4.2.1.22, 4.4.1.1 | KPN_03409 | -
CYSTS: Cystathionine beta synthase | L-Homocysteine + L-Serine -> L-Cystathionine + H2O | cytosol | 4.2.1.22 | KPN_03409 | -